One subsystem of MGYG000316505.gff (ParkinsonLab/ChickenGIT_modeling), a genome-scale metabolic model of an organism or community that the file does not name: 7 reactions and 8 genes.

1. Phosphoenolpyruvate:UDP-N-acetyl-D-glucosamine 1-carboxyvinyl-transferase, EC 2.5.1.7
   Phosphoenolpyruvate + UDP-N-acetylglucosamine → Phosphate + UDP-N-acetylglucosamine enolpyruvate  (cytosol)
   Genes: MGYG000316505_30_1954_2907
   KEGG R00660; MetaNetX MNXR105032

2. D-AlanineD-Alanine ligase (ADP-forming), EC 6.3.2.4
   ATP + 2 D-Alanine → Phosphate + H+ + ADP + Ala-Ala  (cytosol)
   Genes: MGYG000316505_27_12604_13659 or MGYG000316505_43_2411_3442
   KEGG R01150; MetaNetX MNXR95678

3. UDP-N-acetylmuramoyl-L-alanyl-D-glutamyl-L-lysine:alanyl-D-alanine ligase (ADP-forming), EC 6.3.2.10
   ATP + Ala-Ala + UDP-N-acetylmuramoyl-L-alanyl-D-glutamyl-L-lysine → Phosphate + H+ + ADP + UDP-N-acetylmuramoyl-L-alanyl-D-glutamyl-L-lysyl-D-alanyl-D-alanine  (cytosol)
   Genes: MGYG000316505_27_11233_12549

4. UDP-N-acetylmuramoyl-L-alanyl-D-glutamyl-meso-2,6-diaminoheptanedioate:D-alanyl-D-alanine ligase(ADP-forming), EC 6.3.2.10
   ATP + Ala-Ala + UDP-N-acetylmuramoyl-L-alanyl-D-gamma-glutamyl-meso-2-6-diaminopimelate → Phosphate + H+ + ADP + UDP-N-acetylmuramoyl-L-alanyl-D-glutamyl-6-carboxy-L-lysyl-D-alanyl- D-alanine  (cytosol)
   Genes: MGYG000316505_27_11233_12549
   KEGG R04617; MetaNetX MNXR109004

5. UDP-N-acetylmuramate:L-alanine ligase (ADP-forming), EC 6.3.2.8
   ATP + L-Alanine + UDP-MurNAc → Phosphate + H+ + ADP + UDP-N-acetylmuramoyl-L-alanine  (cytosol)
   Genes: MGYG000316505_8_40456_39080
   MetaNetX MNXR105039

6. UDP-N-acetylmuramoyl-L-alanine:D-glutamate ligase(ADP-forming), EC 6.3.2.9
   ATP + D-Glutamate + UDP-N-acetylmuramoyl-L-alanine → Phosphate + H+ + ADP + UDP-N-acetylmuramoyl-L-alanyl-D-glutamate  (cytosol)
   Genes: MGYG000316505_1_66432_67802 or MGYG000316505_8_48148_49482
   KEGG R02783; MetaNetX MNXR105038

7. UDP-N-acetylmuramoyl-L-alanyl-D-glutamate:L-lysine gamma-ligase (ADP-forming), EC 6.3.2.7
   ATP + L-Lysine + UDP-N-acetylmuramoyl-L-alanyl-D-glutamate → Phosphate + H+ + ADP + UDP-N-acetylmuramoyl-L-alanyl-D-glutamyl-L-lysine  (cytosol)
   Genes: MGYG000316505_7_20212_18758

Genes: MGYG000316505_30_1954_2907, MGYG000316505_27_12604_13659, MGYG000316505_43_2411_3442, MGYG000316505_1_66432_67802, MGYG000316505_8_48148_49482, MGYG000316505_7_20212_18758, MGYG000316505_8_40456_39080, MGYG000316505_27_11233_12549

Subsystem: UDP-N-acetylmuramoyl-pentapeptide biosynthesis II (lysine-containing)